Glutathione metabolism - Burkholderia thailandensis H0587
KEGG pathway btz00480
Organism: Burkholderia thailandensis H0587 (Prokaryotes > Bacteria > Betaproteobacteria > Burkholderia)
The steps and any description are KEGG's general ones. This genome's genes are matched to them by orthology.
Class: Metabolism > Metabolism of other amino acids

Reactions
5-Oxoproline => L-Glutamate. ATP + 5-Oxoproline + 2 H2O <=> ADP + Orthophosphate + L-Glutamate (R00251, EC 3.5.2.9). Catalysed by 5-oxoprolinase (ATP-hydrolysing) subunit A: BTL_148; 5-oxoprolinase (ATP-hydrolysing) subunit B: BTL_146; 5-oxoprolinase (ATP-hydrolysing) subunit C: BTL_147.
Glutathione => Cys-Gly + L-Glutamate. Glutathione + H2O <=> Cys-Gly + L-Glutamate (R00494, EC 3.4.19.13). Catalysed by gamma-glutamyltranspeptidase / glutathione hydrolase: BTL_3097, ggt (BTL_3336), ggt (BTL_3860).
Glutathione + L-Amino acid => (5-L-Glutamyl)-L-amino acid + Cys-Gly. Glutathione + L-Amino acid <=> Cys-Gly + (5-L-Glutamyl)-L-amino acid (R01262, EC 2.3.2.2). Catalysed by gamma-glutamyltranspeptidase / glutathione hydrolase: BTL_3097, ggt.
R-S-Glutathione => R-S-Cysteinylglycine + L-Glutamate. R-S-Glutathione + H2O <=> R-S-Cysteinylglycine + L-Glutamate (R03916, EC 2.3.2.2). Catalysed by gamma-glutamyltranspeptidase / glutathione hydrolase: BTL_3097, ggt.
Glutathione <=> Cys-Gly + 5-Oxoproline (R11861, EC 4.3.2.7). Catalysed by glutathione-specific gamma-glutamylcyclotransferase: BTL_3112.

Modules complete in this genome
Glutathione biosynthesis, glutamate => glutathione (M00118)
